One subsystem of Escherichia coli SE11 (cgj-tang/MAMBO_MCMC_run), a genome-scale metabolic model of Escherichia coli SE11: 5 reactions and 4 genes.
The model file names no subsystems; reactions are grouped by the subsystem or pathway that their identifiers have in BiGG, VMH, KEGG or MetaCyc, so a group may be only a fragment of its pathway.

1. dihydropyrimidinase (5,6-dihydrouracil), EC 3.5.2.2
   5,6-dihydrouracil + H2O -> N-carbamoyl-beta-alaninate + H+  (cytosol)
   Genes: 6666666.59080.peg.3350

2. dihydropyrimidinase (dihydrothymine), EC 3.5.2.2
   5,6-dihydrothymine + H2O -> 3-Ureidoisobutyrate + H+  (cytosol)
   Genes: 6666666.59080.peg.3350

3. dihydrouracil dehydrogenase (NADP), EC 1.3.1.2
   5,6-dihydrouracil + NADP+ <-> H+ + NADPH + uracil  (cytosol)
   Genes: 6666666.59080.peg.2600

4. dihydrothymin dehydrogenase (NADP), EC 1.3.1.2
   5,6-dihydrothymine + NADP+ <-> H+ + NADPH + Thymine  (cytosol)
   Genes: 6666666.59080.peg.2600

5. 5-Methylcytosine aminohydrolase, EC 3.5.4.1
   5-Methylcytosine + H2O + H+ -> Ammonium + Thymine  (cytosol)
   Genes: 6666666.59080.peg.477 or 6666666.59080.peg.496

Subsystem: Pyrimidine catabolism